One subsystem of blankName (QuantitativeBiology/ai-hackathon-humangem), a genome-scale metabolic model of Homo sapiens: 8 reactions and 8 genes.

- [protein]-omega-N-(ADP-D-ribosyl)-L-arginine + H2O → [protein]-L-arginine + ADP-ribose in the cytosol. protein-omega-N-(ADP-D-ribosyl)-L-arginine ADP-ribosylhydrolase (EC 3.2.2.19), encoded by ADPRH.
- [protein]-L-arginine + H2O → [protein]-L-citrulline + NH4+ in the cytosol. Protein arginine iminohydrolase (EC 3.5.3.15), encoded by PADI2 or PADI3 or PADI1 or PADI4 or PADI6.
- [protein]-L-citrulline + H2O → [protein] + citrulline in the cytosol. MAR09735, no gene assigned.
- [protein] + asparagine → [protein]-L-asparagine + H2O in the cytosol. MAR07282, no gene assigned.
- [protein] + tyrosine → [protein]-L-tyrosine + H2O in the cytosol. MAR07616, no gene assigned.
- [protein]-L-tyrosine + PAPS ⇌ [protein]-tyrosine-O-sulfate + H+ + PAP in the cytosol. 3'-Phosphoadenylylsulfate:protein-tyrosine O-sulfotransferase (EC 2.8.2.20), encoded by TPST2 or TPST1.
- [protein] + arginine → [protein]-L-arginine + H2O in the cytosol. MAR07621, no gene assigned.
- H2O + N(omega)-(ADP-D-ribosyl)-L-arginine → ADP-ribose + arginine in the cytosol. Nomega-(ADP-D-ribosyl)-L-arginine ADP-ribosylhydrolase (EC 3.2.2.19), encoded by ADPRH.

Genes: TPST2, TPST1, PADI2, PADI3, PADI1, PADI4, PADI6, ADPRH

Subsystem: Protein modification